Chlamydia_trachomatis_D/UW-3/CX_SEED_model (yw595/SEED): Lipopolysaccharide biosynthesis
Organism: Chlamydia trachomatis
9 reactions and 2 genes.
The model file names no subsystems; reactions are grouped by the subsystem or pathway that their identifiers have in BiGG, VMH, KEGG or MetaCyc, so a group may be only a fragment of its pathway.

reaction | equation | compartment | EC | gene rule | PMID
rxn03130: UDP-2,3-bis(3-hydroxytetradecanoyl)glucosamine diphosphatase | H2O + UDP-2,3-bis(3-hydroxytetradecanoyl)glucosamine => UMP + Lipid X | cytosol | 3.6.1.- | INITIALGAPFILLING | -
rxn03917: sedoheptulose 7-phosphate isomerase | Sedoheptulose7-phosphate <=> D-Glycero-D-manno-heptose7-phosphate | cytosol | 5.-.-.- | INITIALGAPFILLING | -
rxn03918: D-glycero-D-manno-heptose 7-phosphate kinase | ATP + D-Glycero-D-manno-heptose7-phosphate <=> ADP + D-Glycero-D-manno-heptose1-7-bisphosphate | cytosol | 2.7.-.- | INITIALGAPFILLING | -
rxn03919: D-glycero-D-manno-heptose 1,7-bisphosphate phosphatase | H2O + D-Glycero-D-manno-heptose1-7-bisphosphate => Phosphate + H+ + D-Glycero-D-manno-heptose1-phosphate | cytosol | 3.1.-.- | INITIALGAPFILLING | -
rxn03916: D-glycero-D-manno-hepose 1-phosphate adenyltransferase | ATP + D-Glycero-D-manno-heptose1-phosphate <=> PPi + ADP-D-glycero-D-manno-heptose | cytosol | 2.7.-.- | INITIALGAPFILLING | -
rxn03511: ADP-D-glycero-D-manno-heptose 6-epimerase | ADP-D-glycero-D-manno-heptose <=> ADP-L-glycero-D-manno-heptose | cytosol | 5.1.3.20 | INITIALGAPFILLING | -
rxn06865: Endotoxin Synthesis (lauroyl transferase) | kdo2-lipid iva + Dodecanoyl-ACP => Lauroyl-KDO2-lipid IV(A) + ACP | cytosol | 2.3.1.- | INITIALGAPFILLING | -
rxn06848: Endotoxin Synthesis (myristoyl transferase) | Lauroyl-KDO2-lipid IV(A) + Myristoyl-ACP => kdo2-lipid a + ACP | cytosol | 2.3.1.- | INITIALGAPFILLING | -
rxn02404: 3-Deoxy-D-manno-octulosonate-8-phosphate 8-phosphohydrolase | H2O + 3-Deoxy-D-manno-octulosonate8-phosphate => Phosphate + H+ + KDO | cytosol | 3.1.3.45 | AUTOCOMPLETION | -

Genes: INITIALGAPFILLING, AUTOCOMPLETION